One subsystem of blankName (saracardoso/Metabolic_Models), a genome-scale metabolic model of Homo sapiens: 49 reactions and 16 genes.

reaction | equation | compartment | EC | gene rule | PMID
MAR08275 | LacCer pool + UDP-N-acetylglucosamine => H+ + lc3Cer + UDP | Golgi apparatus | 2.4.1.206 | B3GNT5 | -
MAR08276 | lc3Cer + UDP-galactose => H+ + lc4Cer + UDP | Golgi apparatus | 2.4.1.- | B3GALT5 | -
MAR08262 | GDP-L-fucose + lc4Cer => GDP + H+ + type I H glycolipid | Golgi apparatus | 2.4.1.69 | FUT1 or FUT2 | -
MAR08263 | type I H glycolipid + UDP-N-acetyl-D-galactosamine => H+ + type I A glycolipid + UDP | Golgi apparatus | - | ABO | - Closed in the default model.
MAR08264 | GDP-L-fucose + type I A glycolipid => fucacgalfucgalacglcgalgluside heparan sulfate + GDP + H+ | Golgi apparatus | 2.4.1.65 | FUT5 or FUT6 or FUT3 | - Closed in the default model.
MAR08267 | type I H glycolipid + UDP-galactose => H+ + type I B glycolipid + UDP | Golgi apparatus | 2.4.1.40 | ABO | - Closed in the default model.
MAR08268 | GDP-L-fucose + type I B glycolipid => fucgalfucgalacglcgalgluside heparan sulfate + GDP + H+ | Golgi apparatus | 2.4.1.65 | FUT5 or FUT6 or FUT3 | - Closed in the default model.
MAR08271 | GDP-L-fucose + type I H glycolipid => GDP + glycolipid + H+ | Golgi apparatus | 2.4.1.65 | FUT5 or FUT6 or FUT3 | - Closed in the default model.
Fucosyltransferase 3 (Galactoside 3 (4)-L-Fucosyltransferase, Lewis Blood Group Included) 1 | GDP-L-fucose + type I H glycolipid => GDP + H+ + Leb Glycolipid | Golgi apparatus | 2.4.1.65 | FUT3 | 12424536, 12493760, 1977660
MAR08318 | CMP-N-acetylneuraminate + lc4Cer => acngalacglcgalgluside heparan sulfate + CMP + H+ | Golgi apparatus | 2.4.99.6 | ST3GAL4 or ST3GAL3 | - Closed in the default model.
MAR08319 | acngalacglcgalgluside heparan sulfate + GDP-L-fucose => GDP + H+ + IV3Neu5Ac,III4Fuc-Lc4Cer | Golgi apparatus | - | FUT3 | - Closed in the default model.
MAR08277 | lc3Cer + UDP-galactose => H+ + lactoneotetraosylceramide + UDP | Golgi apparatus | 2.4.1.- | B3GNT3 | -
MAR08278 | lactoneotetraosylceramide + UDP-N-acetylglucosamine => H+ + nLc5Cer + UDP | Golgi apparatus | 2.4.1.- | B3GNT2 | -
MAR08279 | nLc5Cer [Golgi apparatus] + UDP-galactose [Golgi apparatus] => H+ [Golgi apparatus] + nLc6Cer [cytosol] + UDP [Golgi apparatus] | several | 2.4.1.- | B3GNT3 | - Closed in the default model.
UDP-GlcNac:Betagal Beta-1, 3-N-Acetylglucosaminyltransferase 3, Golgi Apparatus | nLc5Cer + UDP-galactose => H+ + nLc6Cer + UDP | Golgi apparatus | - | B3GNT3 | 10072769
MAR08291 | GDP-L-fucose + nLc6Cer => GDP + H+ + VI2Fuc-nLc6 | Golgi apparatus | 2.4.1.69 | FUT1 or FUT2 | - Closed in the default model.
MAR08292 | UDP-N-acetyl-D-galactosamine + VI2Fuc-nLc6 => acgalfucgalacglcgal14acglcgalgluside heparan sulfate + H+ + UDP | Golgi apparatus | 2.4.1.40 | ABO | - Closed in the default model.
MAR08293 | acgalfucgalacglcgal14acglcgalgluside heparan sulfate + UDP-galactose => galacgalfucgalacglcgal14acglcgalgluside heparan sulfate + H+ + UDP | Golgi apparatus | 2.4.1.- | B3GNT3 | - Closed in the default model.
MAR08294 | galacgalfucgalacglcgal14acglcgalgluside heparan sulfate + GDP-L-fucose => fucgalacgalfucgalacglcgal14acglcgalgluside heparan sulfate + GDP + H+ | Golgi apparatus | 2.4.1.69 | FUT1 or FUT2 | - Closed in the default model.
MAR08295 | fucgalacgalfucgalacglcgal14acglcgalgluside heparan sulfate + UDP-N-acetyl-D-galactosamine => H+ + type IIIAb + UDP | Golgi apparatus | 2.4.1.40 | ABO | - Closed in the default model.
MAR08298 | UDP-galactose + VI2Fuc-nLc6 => galfucgalacglcgal14acglcgalgluside heparan sulfate + H+ + UDP | Golgi apparatus | 2.4.1.40 | ABO | - Closed in the default model.
MAR08330 | GDP-L-fucose + VI2Fuc-nLc6 => fucfucgalacglcgal14acglcgalgluside heparan sulfate + GDP + H+ | Golgi apparatus | 2.4.1.- | FUT9 | - Closed in the default model.
MAR08331 | fucfucgalacglcgal14acglcgalgluside heparan sulfate + GDP-L-fucose => fucfucfucgalacglcgal14acglcgalgluside heparan sulfate + GDP + H+ | Golgi apparatus | 2.4.1.- | FUT9 | - Closed in the default model.
MAR08305 | nLc6Cer + UDP-N-acetylglucosamine => H+ + nLc7Cer + UDP | Golgi apparatus | - | B3GNT2 | -
MAR08306 | nLc7Cer + UDP-galactose => H+ + nLc8Cer + UDP | Golgi apparatus | 2.4.1.- | B3GNT3 | -
MAR08307 | GDP-L-fucose + nLc8Cer => fucgalacglc13galacglcgal14acglcgalgluside heparan sulfate + GDP + H+ | Golgi apparatus | 2.4.1.- | FUT9 | -
MAR08308 | fucgalacglc13galacglcgal14acglcgalgluside heparan sulfate + GDP-L-fucose => fucfucgalacglc13galacglcgal14acglcgalgluside heparan sulfate + GDP + H+ | Golgi apparatus | 2.4.1.- | FUT9 | -
MAR08309 | fucfucgalacglc13galacglcgal14acglcgalgluside heparan sulfate + GDP-L-fucose => fucfucfucgalacglc13galacglcgal14acglcgalgluside heparan sulfate + GDP + H+ | Golgi apparatus | 2.4.1.- | FUT9 | -
MAR08316 | nLc6Cer + UDP-N-acetylglucosamine => G00077 + H+ + UDP | Golgi apparatus | 2.4.1.150 | GCNT2 | - Closed in the default model.
MAR08317 | G00077 [Golgi apparatus] + UDP-galactose [Golgi apparatus] => H+ [cytosol] + iso-nLc8Cer [cytosol] + UDP [Golgi apparatus] | several | 2.4.1.- | B3GNT3 | - Closed in the default model.
UDP-GlcNac:Betagal Beta-1, 3-N-Acetylglucosaminyltransferase 3, Golgi Apparatus | G00077 + UDP-galactose => H+ + UDP + I-Antigen | Golgi apparatus | - | B3GNT3 | 10072769 Closed in the default model.
Galactoside 2-Alpha-L-Fucosyltransferase 1 | 2 GDP-L-fucose + I-Antigen => fucfucgalacglcgalacglcgal14acglcgalgluside heparan sulfate + 2 GDP + 2 H+ | Golgi apparatus | 2.4.1.69 | FUT1 | 2118655 Closed in the default model.
MAR08302 | fucfucgalacglcgalacglcgal14acglcgalgluside heparan sulfate + 2 UDP-galactose => galgalfucfucgalacglcgalacglcgal14acglcgalgluside heparan sulfate + 2 H+ + 2 UDP | Golgi apparatus | 2.4.1.40 | ABO | - Closed in the default model.
MAR08332 | GDP-L-fucose + nLc6Cer => GDP + H+ + V3Fuc-nLc6Cer | Golgi apparatus | 2.4.1.- | FUT9 | - Closed in the default model.
MAR08333 | GDP-L-fucose + V3Fuc-nLc6Cer => fucfuc132galacglcgal14acglcgalgluside heparan sulfate + GDP + H+ | Golgi apparatus | 2.4.1.- | FUT9 | - Closed in the default model.
MAR08334 | GDP-L-fucose + nLc6Cer => GDP + H+ + III3Fuc-nLc6Cer | Golgi apparatus | 2.4.1.- | FUT9 | - Closed in the default model.
MAR08337 | CMP-N-acetylneuraminate + nLc6Cer => CMP + H+ + VI3NeuAc-nLc6Cer | Golgi apparatus | 2.4.99.10 | ST3GAL6 | - Closed in the default model.
MAR08280 | GDP-L-fucose + lactoneotetraosylceramide => GDP + H+ + type II H glycolipid | Golgi apparatus | 2.4.1.69 | FUT1 or FUT2 | - Closed in the default model.
MAR08281 | type II H glycolipid + UDP-galactose => galfuc12gal14acglcgalgluside heparan sulfate + H+ + UDP | Golgi apparatus | 2.4.1.40 | ABO | - Closed in the default model.
MAR08284 | type II H glycolipid + UDP-N-acetyl-D-galactosamine => acgalfuc12gal14acglcgalgluside heparan sulfate + H+ + UDP | Golgi apparatus | 2.4.1.40 | ABO | - Closed in the default model.
MAR08285 | acgalfuc12gal14acglcgalgluside heparan sulfate + UDP-galactose => galacgalfuc12gal14acglcgalgluside heparan sulfate + H+ + UDP | Golgi apparatus | 2.4.1.- | B3GNT3 | - Closed in the default model.
MAR08286 | galacgalfuc12gal14acglcgalgluside heparan sulfate + GDP-L-fucose => GDP + H+ + type III H glycolipid | Golgi apparatus | 2.4.1.69 | FUT1 or FUT2 | - Closed in the default model.
MAR08288 | type III H glycolipid + UDP-N-acetyl-D-galactosamine => H+ + type III A glycolipid + UDP | Golgi apparatus | 2.4.1.40 | ABO | - Closed in the default model.
MAR08287 | GDP-L-fucose + type II H glycolipid => GDP + glycolipid + H+ | Golgi apparatus | 2.4.1.- | FUT9 | - Closed in the default model.
Alpha- (1, 3)-Fucosyltransferase | GDP-L-fucose + type II H glycolipid => GDP + H+ + Ley Glycolipid | Golgi apparatus | 2.4.1.152 | FUT9 | 10386598 Closed in the default model.
MAR08322 | GDP-L-fucose + lactoneotetraosylceramide => GDP + H+ + lacto-N-fucopentaosyl-III-ceramide | Golgi apparatus | 2.4.1.- | FUT9 | - Closed in the default model.
MAR08325 | CMP-N-acetylneuraminate + lactoneotetraosylceramide => CMP + H+ + sialyl-3-paragloboside | Golgi apparatus | 2.4.99.10 | ST3GAL6 | - Closed in the default model.
MAR08326 | GDP-L-fucose + sialyl-3-paragloboside => GDP + H+ + IV3NeuAc,III3Fuc-nLc4Cer | Golgi apparatus | 2.4.1.- | FUT9 | - Closed in the default model.
MAR08327 | CMP-N-acetylneuraminate + sialyl-3-paragloboside => 3,8-LD1 + CMP + H+ | Golgi apparatus | 2.4.99.- | ST8SIA5 | - Closed in the default model.

Genes: FUT1, FUT2, ABO, FUT5, FUT6, FUT3, B3GNT5, B3GALT5, B3GNT3, B3GNT2, FUT9, GCNT2, ST3GAL4, ST3GAL3, ST3GAL6, ST8SIA5

Subsystem: Blood group biosynthesis